Lactobacillus_reuteri_CF48_3A_ (opencobra/cobratoolbox): Valine, leucine, and isoleucine metabolism
Organism: Limosilactobacillus reuteri CF48-3A
7 reactions and 6 genes.

reaction | equation | compartment | EC | gene rule | PMID
2-Acetolactate pyruvate-lyase (carboxylating) | (S)-2-Acetolactate + Thiamine diphosphate <-> pyruvate + Hydroxy ethyl Thiamin diphosphate | cytosol | 2.2.1.6 | 525341.3.peg.1736 | -
pyruvatethiamin diphosphate acetaldehydetransferase | H+ + pyruvate + Thiamine diphosphate -> CO2 + Hydroxy ethyl Thiamin diphosphate | cytosol | - | (525341.3.peg.1381 and 525341.3.peg.1382) or 525341.3.peg.1736 | -
3 hydroxyisobutyrate dehydrogenase | NAD+ + 3-hydroxy-2-methylpropanoate -> H+ + NADH + 2-methyl-3-oxopropanoate | cytosol | - | 525341.3.peg.303 | -
Lipoamide synthase | Thiamine diphosphate + S-Acetyldihydrolipoamide -> Hydroxy ethyl Thiamin diphosphate + lipoamide | cytosol | - | 525341.3.peg.1381 and 525341.3.peg.1382 | -
2-Methylacetyl-CoA thiolase | CoA + 2-methylacetoacetyl-CoA(4-) -> Acetyl-CoA + Propanoyl-CoA | cytosol | 2.3.1.16, 2.3.1.9 | 525341.3.peg.260 | -
methylmalonate-semialdehyde dehydrogenase (propanol) | Propanal + NAD+ + CoA -> H+ + NADH + Propanoyl-CoA | cytosol | 1.2.1.87 | 525341.3.peg.46 | -
2-Oxo-4-methyl-3-carboxypentanoate decarboxylation | H+ + 3-Carboxy-4-methyl-2-oxopentanoate -> CO2 + 4-methyl-2-oxopentanoate | cytosol | 1.1.1.85 | - | -